Pathway: Arginine and proline metabolism - Halorhabdus sp. CBA1104
KEGG pathway hala00330
Organism: Halorhabdus sp. CBA1104 (Prokaryotes > Archaea > Methanobacteriota > Halorhabdus)
The steps and any description are KEGG's general ones. This genome's genes are matched to them by orthology.
Class: Metabolism > Amino acid metabolism

[Proline biosynthesis, glutamate => proline (module M00015, complete in this genome)]
Step 1: L-Glutamate => L-Glutamyl 5-phosphate. ATP + L-Glutamate <=> ADP + L-Glutamyl 5-phosphate (R00239, EC 2.7.2.11). Catalysed by glutamate 5-kinase: proB (Hrd1104_10530).
Step 2: L-Glutamyl 5-phosphate => L-Glutamate 5-semialdehyde. L-Glutamate 5-semialdehyde + Orthophosphate + NADP+ <=> L-Glutamyl 5-phosphate + NADPH + H+ (R03313, EC 1.2.1.41). Catalysed by glutamate-5-semialdehyde dehydrogenase: Hrd1104_10535.
Step 3: L-Glutamate 5-semialdehyde <=> (S)-1-Pyrroline-5-carboxylate. L-Glutamate 5-semialdehyde <=> (S)-1-Pyrroline-5-carboxylate + H2O (R03314). Non-enzymatic.
Step 4: (S)-1-Pyrroline-5-carboxylate <=> L-Proline. L-Proline + NADP+ <=> (S)-1-Pyrroline-5-carboxylate + NADPH + H+ (R01251, EC 1.5.1.2). Catalysed by pyrroline-5-carboxylate reductase: Hrd1104_10525.

[Polyamine biosynthesis, arginine => agmatine => putrescine => spermidine (module M00133, partly present)]
Step 1: L-Arginine => Agmatine. L-Arginine <=> Agmatine + CO2 (R00566, EC 4.1.1.19). Catalysed by arginine decarboxylase: Hrd1104_08675.
Step 2: Agmatine => Putrescine. Agmatine + H2O <=> Putrescine + Urea (R01157, EC 3.5.3.11). Catalysed by agmatinase: Hrd1104_01510.
Step 3: New starting compound: S-Adenosyl-L-methionine => S-Adenosylmethioninamine. Reaction R00178. No gene is listed for this step.
Step 4: S-Adenosylmethioninamine + Putrescine => Spermidine. Reaction R01920. No gene is listed for this step.

[Further reactions]
  (S)-1-Pyrroline-5-carboxylate <=> L-Proline. L-Proline + NAD+ <=> (S)-1-Pyrroline-5-carboxylate + NADH + H+ (R01248, EC 1.5.1.2). Catalysed by pyrroline-5-carboxylate reductase: Hrd1104_10525.
  Creatinine <=> Creatine. Creatinine + H2O <=> Creatine (R01884, EC 3.5.2.10). Catalysed by creatinine amidohydrolase: Hrd1104_00920, Hrd1104_07035.
  L-1-Pyrroline-3-hydroxy-5-carboxylate => Hydroxyproline. Hydroxyproline + NAD+ <=> L-1-Pyrroline-3-hydroxy-5-carboxylate + NADH + H+ (R03291, EC 1.5.1.2). Catalysed by pyrroline-5-carboxylate reductase: Hrd1104_10525.
  L-1-Pyrroline-3-hydroxy-5-carboxylate => Hydroxyproline. Hydroxyproline + NADP+ <=> L-1-Pyrroline-3-hydroxy-5-carboxylate + NADPH + H+ (R03293, EC 1.5.1.2). Catalysed by pyrroline-5-carboxylate reductase: Hrd1104_10525.
  L-erythro-4-Hydroxyglutamate => (4R)-4-Hydroxy-2-oxoglutarate. L-erythro-4-Hydroxyglutamate + 2-Oxoglutarate <=> (4R)-4-Hydroxy-2-oxoglutarate + L-Glutamate (R05052, EC 2.6.1.1). Catalysed by aspartate aminotransferase: Hrd1104_06520, Hrd1104_09425.

[Modules complete in this genome]
  Proline biosynthesis, glutamate => proline (M00015)
